One subsystem of AGORA2 Helicobacter pylori NQ4044, a genome-scale metabolic model of Helicobacter pylori NQ4044, version 2.01: 8 reactions and 8 genes.
Reactions are grouped by the subsystem they have in other AGORA2 strains.

1. Ferrochelatase, Cytosol
   Fe2+ + Protoporphyrin => 2 proton + Protoheme  (cytoplasm)
   Genes: AYS04_RS03095

2. glutamate-1-semialdehyde aminotransferase, EC 5.4.3.8
   L-Glutamate 1-semialdehyde <=> 5-Amino-4-oxopentanoate  (cytoplasm)
   Genes: AYS04_RS02050

3. Porphobilinogen Synthase, EC 4.2.1.24
   2 5-Amino-4-oxopentanoate => 2 Water + proton + Porphobilinogen  (cytoplasm)
   Genes: AYS04_RS01210

4. Hydroxymethylbilane Synthase, EC 2.5.1.61, 4.3.1.8
   Water + 4 Porphobilinogen => Hydroxymethylbilane + 4 Ammonium  (cytoplasm)
   Genes: AYS04_RS01705

5. Uroporphyrinogen-Iii Synthase, EC 4.2.1.75
   Hydroxymethylbilane => Water + Uroporphyrinogen III  (cytoplasm)
   Genes: WP_001207082.1 or AYS04_RS06795

6. Uroporphyrinogen Decarboxylase (Uroporphyrinogen Iii), EC 4.1.1.37
   4 proton + Uroporphyrinogen III => 4 Carbon dioxide + Coproporphyrinogen III  (cytoplasm)
   Genes: AYS04_RS03995

7. Coproporphyrinogen Oxidase (O2 Required), EC 1.3.3.3
   Coproporphyrinogen III + 2 proton + O2 => 2 Carbon dioxide + 2 Water + Protoporphyrinogen IX  (cytoplasm)
   Genes: AYS04_RS06805

8. uroporphyrinogen decarboxylase (uroporphyrinogen I), EC 4.1.1.37
   UroporphyrinogenI + 4 proton => 4 Carbon dioxide + Coproporphyrinogen I  (cytoplasm)
   Genes: AYS04_RS03995

Genes: AYS04_RS06805, AYS04_RS03095, AYS04_RS02050, AYS04_RS01705, AYS04_RS01210, WP_001207082.1, AYS04_RS06795, AYS04_RS03995

Subsystem: Heme synthesis